Lu2021-Genome scale metabolic models for yeast species of clade Pichiaceae (rpazuki/Organisms-Of-Interest): Reactions with no subsystem (part 3 of 11)
Organism: an organism or community that the file does not name
1846 reactions and 320 genes.

reaction | equation | compartment | EC | gene rule | PMID
r_3412: inositolphosphotransferase (PI (1-16:0, 2-16:1) MIPC-D (C24)) | mannosylinositol phosphorylceramide D (C24) [Golgi] + 1-phosphatidyl-1D-myo-inositol (1-16:0, 2-16:1) [Golgi membrane] => inositol phosphomannosylinositol phosphoceramide D (C24) [Golgi] + diglyceride (1-16:0, 2-16:1) [Golgi membrane] | several | 2.-.-.- | YDR072C [Komagataella_pastoris@Seq_3233] | 18296751, 9368028
r_1487: inositol phosphomannosylinositol phosphoceramide D (C24) [Golgi] SLIME rxn | inositol phosphomannosylinositol phosphoceramide D (C24) [Golgi] => 1.34653 inositol phosphomannosylinositol phosphoceramide backbone [Golgi] + 0.284483 C18:0 chain [cytoplasm] + 0.368644 C24:0 chain [cytoplasm] | several | - | - | -
r_1924: M(IP)2C transport | inositol phosphomannosylinositol phosphoceramide D (C24) [Golgi] <=> inositol phosphomannosylinositol phosphoceramide D (C24) [endoplasmic reticulum] | several | - | - | -
r_3420: inositolphosphotransferase (PI (1-16:0, 2-16:1) MIPC-D (C26)) | mannosylinositol phosphorylceramide D (C26) [Golgi] + 1-phosphatidyl-1D-myo-inositol (1-16:0, 2-16:1) [Golgi membrane] => inositol phosphomannosylinositol phosphoceramide D (C26) [Golgi] + diglyceride (1-16:0, 2-16:1) [Golgi membrane] | several | 2.-.-.- | YDR072C [Komagataella_pastoris@Seq_3233] | 18296751, 9368028
r_1488: inositol phosphomannosylinositol phosphoceramide D (C26) [Golgi] SLIME rxn | inositol phosphomannosylinositol phosphoceramide D (C26) [Golgi] => 1.37458 inositol phosphomannosylinositol phosphoceramide backbone [Golgi] + 0.284483 C18:0 chain [cytoplasm] + 0.396698 C26:0 chain [cytoplasm] | several | - | - | -
r_1929: M(IP)2C transport | inositol phosphomannosylinositol phosphoceramide D (C26) [Golgi] <=> inositol phosphomannosylinositol phosphoceramide D (C26) [endoplasmic reticulum] | several | - | - | -
r_3428: IPC synthase (PI (1-16:0, 2-16:1) ceramide-1 (C24)) | ceramide-1 (C24) [Golgi] + 1-phosphatidyl-1D-myo-inositol (1-16:0, 2-16:1) [Golgi membrane] => inositol-P-ceramide A (C24) [Golgi] + diglyceride (1-16:0, 2-16:1) [Golgi membrane] | several | 2.-.-.- | YDR367W [Komagataella_pastoris@Seq_2550] and YKL004W [Komagataella_pastoris@Seq_206] | 18296751, 9092515
r_1453: inositol-P-ceramide A (C24) [Golgi] SLIME rxn | inositol-P-ceramide A (C24) [Golgi] => 0.894264 inositol-P-ceramide backbone [Golgi] + 0.284483 C18:0 chain [cytoplasm] + 0.368644 C24:0 chain [cytoplasm] | several | - | - | -
r_4053: inositol-P-ceramide transport | inositol-P-ceramide backbone [Golgi] => inositol-P-ceramide backbone [cytoplasm] | several | - | - | -
r_1851: IPC transport | inositol-P-ceramide A (C24) [Golgi] <=> inositol-P-ceramide A (C24) [endoplasmic reticulum] | several | - | - | -
r_3436: IPC synthase (PI (1-16:0, 2-16:1) ceramide-1 (C26)) | ceramide-1 (C26) [Golgi] + 1-phosphatidyl-1D-myo-inositol (1-16:0, 2-16:1) [Golgi membrane] => inositol-P-ceramide A (C26) [Golgi] + diglyceride (1-16:0, 2-16:1) [Golgi membrane] | several | 2.-.-.- | YDR367W [Komagataella_pastoris@Seq_2550] and YKL004W [Komagataella_pastoris@Seq_206] | 18296751, 9092515
r_1454: inositol-P-ceramide A (C26) [Golgi] SLIME rxn | inositol-P-ceramide A (C26) [Golgi] => 0.922318 inositol-P-ceramide backbone [Golgi] + 0.284483 C18:0 chain [cytoplasm] + 0.396698 C26:0 chain [cytoplasm] | several | - | - | -
r_1856: IPC transport | inositol-P-ceramide A (C26) [Golgi] <=> inositol-P-ceramide A (C26) [endoplasmic reticulum] | several | - | - | -
r_3444: IPC synthase (PI (1-16:0, 2-16:1) ceramide-2' (C24)) | ceramide-2' (C24) [Golgi] + 1-phosphatidyl-1D-myo-inositol (1-16:0, 2-16:1) [Golgi membrane] => inositol-P-ceramide B' (C24) [Golgi] + diglyceride (1-16:0, 2-16:1) [Golgi membrane] | several | 2.-.-.- | YDR367W [Komagataella_pastoris@Seq_2550] and YKL004W [Komagataella_pastoris@Seq_206] | 18296751, 9092515
r_1449: inositol-P-ceramide B' (C24) [Golgi] SLIME rxn | inositol-P-ceramide B' (C24) [Golgi] => 0.910264 inositol-P-ceramide backbone [Golgi] + 0.284483 C18:0 chain [cytoplasm] + 0.368644 C24:0 chain [cytoplasm] | several | - | - | -
r_1853: IPC transport | inositol-P-ceramide B' (C24) [Golgi] <=> inositol-P-ceramide B' (C24) [endoplasmic reticulum] | several | - | - | -
r_3452: IPC synthase (PI (1-16:0, 2-16:1) ceramide-2' (C26)) | ceramide-2' (C26) [Golgi] + 1-phosphatidyl-1D-myo-inositol (1-16:0, 2-16:1) [Golgi membrane] => inositol-P-ceramide B' (C26) [Golgi] + diglyceride (1-16:0, 2-16:1) [Golgi membrane] | several | 2.-.-.- | YDR367W [Komagataella_pastoris@Seq_2550] and YKL004W [Komagataella_pastoris@Seq_206] | 18296751, 9092515
r_1450: inositol-P-ceramide B' (C26) [Golgi] SLIME rxn | inositol-P-ceramide B' (C26) [Golgi] => 0.938317 inositol-P-ceramide backbone [Golgi] + 0.284483 C18:0 chain [cytoplasm] + 0.396698 C26:0 chain [cytoplasm] | several | - | - | -
r_1858: IPC transport | inositol-P-ceramide B' (C26) [Golgi] <=> inositol-P-ceramide B' (C26) [endoplasmic reticulum] | several | - | - | -
r_3460: IPC synthase (PI (1-16:0, 2-16:1) ceramide-2 (C24)) | ceramide-2 (C24) [Golgi] + 1-phosphatidyl-1D-myo-inositol (1-16:0, 2-16:1) [Golgi membrane] => inositol-P-ceramide B (C24) [Golgi] + diglyceride (1-16:0, 2-16:1) [Golgi membrane] | several | 2.-.-.- | YDR367W [Komagataella_pastoris@Seq_2550] and YKL004W [Komagataella_pastoris@Seq_206] | 18296751, 9092515
r_1455: inositol-P-ceramide B (C24) [Golgi] SLIME rxn | inositol-P-ceramide B (C24) [Golgi] => 0.910264 inositol-P-ceramide backbone [Golgi] + 0.284483 C18:0 chain [cytoplasm] + 0.368644 C24:0 chain [cytoplasm] | several | - | - | -
r_1852: IPC transport | inositol-P-ceramide B (C24) [Golgi] <=> inositol-P-ceramide B (C24) [endoplasmic reticulum] | several | - | - | -
r_3468: IPC synthase (PI (1-16:0, 2-16:1) ceramide-2 (C26)) | ceramide-2 (C26) [Golgi] + 1-phosphatidyl-1D-myo-inositol (1-16:0, 2-16:1) [Golgi membrane] => inositol-P-ceramide B (C26) [Golgi] + diglyceride (1-16:0, 2-16:1) [Golgi membrane] | several | 2.-.-.- | YDR367W [Komagataella_pastoris@Seq_2550] and YKL004W [Komagataella_pastoris@Seq_206] | 18296751, 9092515
r_1456: inositol-P-ceramide B (C26) [Golgi] SLIME rxn | inositol-P-ceramide B (C26) [Golgi] => 0.938317 inositol-P-ceramide backbone [Golgi] + 0.284483 C18:0 chain [cytoplasm] + 0.396698 C26:0 chain [cytoplasm] | several | - | - | -
r_1857: IPC transport | inositol-P-ceramide B (C26) [Golgi] <=> inositol-P-ceramide B (C26) [endoplasmic reticulum] | several | - | - | -
r_3476: IPC synthase (PI (1-16:0, 2-16:1) ceramide-3 (C24)) | ceramide-3 (C24) [Golgi] + 1-phosphatidyl-1D-myo-inositol (1-16:0, 2-16:1) [Golgi membrane] => inositol-P-ceramide C (C24) [Golgi] + diglyceride (1-16:0, 2-16:1) [Golgi membrane] | several | 2.-.-.- | YDR367W [Komagataella_pastoris@Seq_2550] and YKL004W [Komagataella_pastoris@Seq_206] | 18296751, 9092515
r_1451: inositol-P-ceramide C (C24) [Golgi] SLIME rxn | inositol-P-ceramide C (C24) [Golgi] => 0.926263 inositol-P-ceramide backbone [Golgi] + 0.284483 C18:0 chain [cytoplasm] + 0.368644 C24:0 chain [cytoplasm] | several | - | - | -
r_1854: IPC transport | inositol-P-ceramide C (C24) [Golgi] <=> inositol-P-ceramide C (C24) [endoplasmic reticulum] | several | - | - | -
r_3484: IPC synthase (PI (1-16:0, 2-16:1) ceramide-3 (C26)) | ceramide-3 (C26) [Golgi] + 1-phosphatidyl-1D-myo-inositol (1-16:0, 2-16:1) [Golgi membrane] => inositol-P-ceramide C (C26) [Golgi] + diglyceride (1-16:0, 2-16:1) [Golgi membrane] | several | 2.-.-.- | YDR367W [Komagataella_pastoris@Seq_2550] and YKL004W [Komagataella_pastoris@Seq_206] | 18296751, 9092515
r_1452: inositol-P-ceramide C (C26) [Golgi] SLIME rxn | inositol-P-ceramide C (C26) [Golgi] => 0.954317 inositol-P-ceramide backbone [Golgi] + 0.284483 C18:0 chain [cytoplasm] + 0.396698 C26:0 chain [cytoplasm] | several | - | - | -
r_1859: IPC transport | inositol-P-ceramide C (C26) [Golgi] <=> inositol-P-ceramide C (C26) [endoplasmic reticulum] | several | - | - | -
r_3492: IPC synthase (PI (1-16:0, 2-16:1) ceramide-4 (C24)) | ceramide-4 (C24) [Golgi] + 1-phosphatidyl-1D-myo-inositol (1-16:0, 2-16:1) [Golgi membrane] => inositol-P-ceramide D (C24) [Golgi] + diglyceride (1-16:0, 2-16:1) [Golgi membrane] | several | 2.-.-.- | YDR367W [Komagataella_pastoris@Seq_2550] and YKL004W [Komagataella_pastoris@Seq_206] | 18296751, 9092515
r_1457: inositol-P-ceramide D (C24) [Golgi] SLIME rxn | inositol-P-ceramide D (C24) [Golgi] => 0.942262 inositol-P-ceramide backbone [Golgi] + 0.284483 C18:0 chain [cytoplasm] + 0.368644 C24:0 chain [cytoplasm] | several | - | - | -
r_1855: IPC transport | inositol-P-ceramide D (C24) [Golgi] <=> inositol-P-ceramide D (C24) [endoplasmic reticulum] | several | - | - | -
r_3500: IPC synthase (PI (1-16:0, 2-16:1) ceramide-4 (C26)) | ceramide-4 (C26) [Golgi] + 1-phosphatidyl-1D-myo-inositol (1-16:0, 2-16:1) [Golgi membrane] => inositol-P-ceramide D (C26) [Golgi] + diglyceride (1-16:0, 2-16:1) [Golgi membrane] | several | 2.-.-.- | YDR367W [Komagataella_pastoris@Seq_2550] and YKL004W [Komagataella_pastoris@Seq_206] | 18296751, 9092515
r_1458: inositol-P-ceramide D (C26) [Golgi] SLIME rxn | inositol-P-ceramide D (C26) [Golgi] => 0.970316 inositol-P-ceramide backbone [Golgi] + 0.284483 C18:0 chain [cytoplasm] + 0.396698 C26:0 chain [cytoplasm] | several | - | - | -
r_1860: IPC transport | inositol-P-ceramide D (C26) [Golgi] <=> inositol-P-ceramide D (C26) [endoplasmic reticulum] | several | - | - | -
r_3837: 1-phosphatidyl-1D-myo-inositol (1-16:0, 2-16:1) transport, ER membrane-vacuolar membrane | 1-phosphatidyl-1D-myo-inositol (1-16:0, 2-16:1) [endoplasmic reticulum membrane] <=> 1-phosphatidyl-1D-myo-inositol (1-16:0, 2-16:1) [vacuolar membrane] | several | - | - | -
r_3869: 1-phosphatidyl-1D-myo-inositol (1-16:0, 2-16:1) transport, ER membrane-cell envelope | 1-phosphatidyl-1D-myo-inositol (1-16:0, 2-16:1) [endoplasmic reticulum membrane] <=> 1-phosphatidyl-1D-myo-inositol (1-16:0, 2-16:1) [cell envelope] | several | - | - | -
r_3929: 1-phosphatidyl-1D-myo-inositol (1-16:0, 2-16:1) transport, ER membrane-nucleus | 1-phosphatidyl-1D-myo-inositol (1-16:0, 2-16:1) [endoplasmic reticulum membrane] <=> 1-phosphatidyl-1D-myo-inositol (1-16:0, 2-16:1) [nucleus] | several | - | - | -
r_2455: PI synthase (1-16:1, 2-16:1), ER membrane | CDP-diacylglycerol (1-16:1, 2-16:1) + myo-inositol => H+ + CMP + 1-phosphatidyl-1D-myo-inositol (1-16:1, 2-16:1) | endoplasmic reticulum membrane | 2.7.8.11 | YOR249C [Komagataella_pastoris@Seq_958] | -
r_3563: 1-phosphatidyl-1D-myo-inositol (1-16:1, 2-16:1) transport, cytoplasm-ER membrane | 1-phosphatidyl-1D-myo-inositol (1-16:1, 2-16:1) [cytoplasm] <=> 1-phosphatidyl-1D-myo-inositol (1-16:1, 2-16:1) [endoplasmic reticulum membrane] | several | - | - | -
r_3806: 1-phosphatidyl-1D-myo-inositol (1-16:1, 2-16:1) transport, ER membrane-Golgi membrane | 1-phosphatidyl-1D-myo-inositol (1-16:1, 2-16:1) [endoplasmic reticulum membrane] <=> 1-phosphatidyl-1D-myo-inositol (1-16:1, 2-16:1) [Golgi membrane] | several | - | - | -
r_3349: inositolphosphotransferase (PI (1-16:1, 2-16:1) MIPC-A (C24)) | mannosylinositol phosphorylceramide A (C24) [Golgi] + 1-phosphatidyl-1D-myo-inositol (1-16:1, 2-16:1) [Golgi membrane] => inositol phosphomannosylinositol phosphoceramide A (C24) [Golgi] + diglyceride (1-16:1, 2-16:1) [Golgi membrane] | several | 2.-.-.- | YDR072C [Komagataella_pastoris@Seq_3233] | 18296751, 9368028
r_3790: diglyceride (1-16:1, 2-16:1) transport, ER membrane-Golgi membrane | diglyceride (1-16:1, 2-16:1) [endoplasmic reticulum membrane] <=> diglyceride (1-16:1, 2-16:1) [Golgi membrane] | several | - | - | -
r_3357: inositolphosphotransferase (PI (1-16:1, 2-16:1) MIPC-A (C26)) | mannosylinositol phosphorylceramide A (C26) [Golgi] + 1-phosphatidyl-1D-myo-inositol (1-16:1, 2-16:1) [Golgi membrane] => inositol phosphomannosylinositol phosphoceramide A (C26) [Golgi] + diglyceride (1-16:1, 2-16:1) [Golgi membrane] | several | 2.-.-.- | YDR072C [Komagataella_pastoris@Seq_3233] | 18296751, 9368028
r_3365: inositolphosphotransferase (PI (1-16:1, 2-16:1) MIPC-B' (C24)) | mannosylinositol phosphorylceramide B' (C24) [Golgi] + 1-phosphatidyl-1D-myo-inositol (1-16:1, 2-16:1) [Golgi membrane] => inositol phosphomannosylinositol phosphoceramide B' (C24) [Golgi] + diglyceride (1-16:1, 2-16:1) [Golgi membrane] | several | 2.-.-.- | YDR072C [Komagataella_pastoris@Seq_3233] | 18296751, 9368028
r_3373: inositolphosphotransferase (PI (1-16:1, 2-16:1) MIPC-B' (C26)) | mannosylinositol phosphorylceramide B' (C26) [Golgi] + 1-phosphatidyl-1D-myo-inositol (1-16:1, 2-16:1) [Golgi membrane] => inositol phosphomannosylinositol phosphoceramide B' (C26) [Golgi] + diglyceride (1-16:1, 2-16:1) [Golgi membrane] | several | 2.-.-.- | YDR072C [Komagataella_pastoris@Seq_3233] | 18296751, 9368028
r_3381: inositolphosphotransferase (PI (1-16:1, 2-16:1) MIPC-B (C24)) | mannosylinositol phosphorylceramide B (C24) [Golgi] + 1-phosphatidyl-1D-myo-inositol (1-16:1, 2-16:1) [Golgi membrane] => inositol phosphomannosylinositol phosphoceramide B (C24) [Golgi] + diglyceride (1-16:1, 2-16:1) [Golgi membrane] | several | 2.-.-.- | YDR072C [Komagataella_pastoris@Seq_3233] | 18296751, 9368028
r_3389: inositolphosphotransferase (PI (1-16:1, 2-16:1) MIPC-B (C26)) | mannosylinositol phosphorylceramide B (C26) [Golgi] + 1-phosphatidyl-1D-myo-inositol (1-16:1, 2-16:1) [Golgi membrane] => inositol phosphomannosylinositol phosphoceramide B (C26) [Golgi] + diglyceride (1-16:1, 2-16:1) [Golgi membrane] | several | 2.-.-.- | YDR072C [Komagataella_pastoris@Seq_3233] | 18296751, 9368028
r_3397: inositolphosphotransferase (PI (1-16:1, 2-16:1) MIPC-C (C24)) | mannosylinositol phosphorylceramide C (C24) [Golgi] + 1-phosphatidyl-1D-myo-inositol (1-16:1, 2-16:1) [Golgi membrane] => inositol phosphomannosylinositol phosphoceramide C (C24) [Golgi] + diglyceride (1-16:1, 2-16:1) [Golgi membrane] | several | 2.-.-.- | YDR072C [Komagataella_pastoris@Seq_3233] | 18296751, 9368028
r_3405: inositolphosphotransferase (PI (1-16:1, 2-16:1) MIPC-C (C26)) | mannosylinositol phosphorylceramide C (C26) [Golgi] + 1-phosphatidyl-1D-myo-inositol (1-16:1, 2-16:1) [Golgi membrane] => inositol phosphomannosylinositol phosphoceramide C (C26) [Golgi] + diglyceride (1-16:1, 2-16:1) [Golgi membrane] | several | 2.-.-.- | YDR072C [Komagataella_pastoris@Seq_3233] | 18296751, 9368028
r_3413: inositolphosphotransferase (PI (1-16:1, 2-16:1) MIPC-D (C24)) | mannosylinositol phosphorylceramide D (C24) [Golgi] + 1-phosphatidyl-1D-myo-inositol (1-16:1, 2-16:1) [Golgi membrane] => inositol phosphomannosylinositol phosphoceramide D (C24) [Golgi] + diglyceride (1-16:1, 2-16:1) [Golgi membrane] | several | 2.-.-.- | YDR072C [Komagataella_pastoris@Seq_3233] | 18296751, 9368028
r_3421: inositolphosphotransferase (PI (1-16:1, 2-16:1) MIPC-D (C26)) | mannosylinositol phosphorylceramide D (C26) [Golgi] + 1-phosphatidyl-1D-myo-inositol (1-16:1, 2-16:1) [Golgi membrane] => inositol phosphomannosylinositol phosphoceramide D (C26) [Golgi] + diglyceride (1-16:1, 2-16:1) [Golgi membrane] | several | 2.-.-.- | YDR072C [Komagataella_pastoris@Seq_3233] | 18296751, 9368028
r_3429: IPC synthase (PI (1-16:1, 2-16:1) ceramide-1 (C24)) | ceramide-1 (C24) [Golgi] + 1-phosphatidyl-1D-myo-inositol (1-16:1, 2-16:1) [Golgi membrane] => inositol-P-ceramide A (C24) [Golgi] + diglyceride (1-16:1, 2-16:1) [Golgi membrane] | several | 2.-.-.- | YDR367W [Komagataella_pastoris@Seq_2550] and YKL004W [Komagataella_pastoris@Seq_206] | 18296751, 9092515
r_3437: IPC synthase (PI (1-16:1, 2-16:1) ceramide-1 (C26)) | ceramide-1 (C26) [Golgi] + 1-phosphatidyl-1D-myo-inositol (1-16:1, 2-16:1) [Golgi membrane] => inositol-P-ceramide A (C26) [Golgi] + diglyceride (1-16:1, 2-16:1) [Golgi membrane] | several | 2.-.-.- | YDR367W [Komagataella_pastoris@Seq_2550] and YKL004W [Komagataella_pastoris@Seq_206] | 18296751, 9092515
r_3445: IPC synthase (PI (1-16:1, 2-16:1) ceramide-2' (C24)) | ceramide-2' (C24) [Golgi] + 1-phosphatidyl-1D-myo-inositol (1-16:1, 2-16:1) [Golgi membrane] => inositol-P-ceramide B' (C24) [Golgi] + diglyceride (1-16:1, 2-16:1) [Golgi membrane] | several | 2.-.-.- | YDR367W [Komagataella_pastoris@Seq_2550] and YKL004W [Komagataella_pastoris@Seq_206] | 18296751, 9092515
r_3453: IPC synthase (PI (1-16:1, 2-16:1) ceramide-2' (C26)) | ceramide-2' (C26) [Golgi] + 1-phosphatidyl-1D-myo-inositol (1-16:1, 2-16:1) [Golgi membrane] => inositol-P-ceramide B' (C26) [Golgi] + diglyceride (1-16:1, 2-16:1) [Golgi membrane] | several | 2.-.-.- | YDR367W [Komagataella_pastoris@Seq_2550] and YKL004W [Komagataella_pastoris@Seq_206] | 18296751, 9092515
r_3461: IPC synthase (PI (1-16:1, 2-16:1) ceramide-2 (C24)) | ceramide-2 (C24) [Golgi] + 1-phosphatidyl-1D-myo-inositol (1-16:1, 2-16:1) [Golgi membrane] => inositol-P-ceramide B (C24) [Golgi] + diglyceride (1-16:1, 2-16:1) [Golgi membrane] | several | 2.-.-.- | YDR367W [Komagataella_pastoris@Seq_2550] and YKL004W [Komagataella_pastoris@Seq_206] | 18296751, 9092515
r_3469: IPC synthase (PI (1-16:1, 2-16:1) ceramide-2 (C26)) | ceramide-2 (C26) [Golgi] + 1-phosphatidyl-1D-myo-inositol (1-16:1, 2-16:1) [Golgi membrane] => inositol-P-ceramide B (C26) [Golgi] + diglyceride (1-16:1, 2-16:1) [Golgi membrane] | several | 2.-.-.- | YDR367W [Komagataella_pastoris@Seq_2550] and YKL004W [Komagataella_pastoris@Seq_206] | 18296751, 9092515
r_3477: IPC synthase (PI (1-16:1, 2-16:1) ceramide-3 (C24)) | ceramide-3 (C24) [Golgi] + 1-phosphatidyl-1D-myo-inositol (1-16:1, 2-16:1) [Golgi membrane] => inositol-P-ceramide C (C24) [Golgi] + diglyceride (1-16:1, 2-16:1) [Golgi membrane] | several | 2.-.-.- | YDR367W [Komagataella_pastoris@Seq_2550] and YKL004W [Komagataella_pastoris@Seq_206] | 18296751, 9092515
r_3485: IPC synthase (PI (1-16:1, 2-16:1) ceramide-3 (C26)) | ceramide-3 (C26) [Golgi] + 1-phosphatidyl-1D-myo-inositol (1-16:1, 2-16:1) [Golgi membrane] => inositol-P-ceramide C (C26) [Golgi] + diglyceride (1-16:1, 2-16:1) [Golgi membrane] | several | 2.-.-.- | YDR367W [Komagataella_pastoris@Seq_2550] and YKL004W [Komagataella_pastoris@Seq_206] | 18296751, 9092515
r_3493: IPC synthase (PI (1-16:1, 2-16:1) ceramide-4 (C24)) | ceramide-4 (C24) [Golgi] + 1-phosphatidyl-1D-myo-inositol (1-16:1, 2-16:1) [Golgi membrane] => inositol-P-ceramide D (C24) [Golgi] + diglyceride (1-16:1, 2-16:1) [Golgi membrane] | several | 2.-.-.- | YDR367W [Komagataella_pastoris@Seq_2550] and YKL004W [Komagataella_pastoris@Seq_206] | 18296751, 9092515
r_3501: IPC synthase (PI (1-16:1, 2-16:1) ceramide-4 (C26)) | ceramide-4 (C26) [Golgi] + 1-phosphatidyl-1D-myo-inositol (1-16:1, 2-16:1) [Golgi membrane] => inositol-P-ceramide D (C26) [Golgi] + diglyceride (1-16:1, 2-16:1) [Golgi membrane] | several | 2.-.-.- | YDR367W [Komagataella_pastoris@Seq_2550] and YKL004W [Komagataella_pastoris@Seq_206] | 18296751, 9092515
r_3838: 1-phosphatidyl-1D-myo-inositol (1-16:1, 2-16:1) transport, ER membrane-vacuolar membrane | 1-phosphatidyl-1D-myo-inositol (1-16:1, 2-16:1) [endoplasmic reticulum membrane] <=> 1-phosphatidyl-1D-myo-inositol (1-16:1, 2-16:1) [vacuolar membrane] | several | - | - | -
r_3870: 1-phosphatidyl-1D-myo-inositol (1-16:1, 2-16:1) transport, ER membrane-cell envelope | 1-phosphatidyl-1D-myo-inositol (1-16:1, 2-16:1) [endoplasmic reticulum membrane] <=> 1-phosphatidyl-1D-myo-inositol (1-16:1, 2-16:1) [cell envelope] | several | - | - | -
r_3930: 1-phosphatidyl-1D-myo-inositol (1-16:1, 2-16:1) transport, ER membrane-nucleus | 1-phosphatidyl-1D-myo-inositol (1-16:1, 2-16:1) [endoplasmic reticulum membrane] <=> 1-phosphatidyl-1D-myo-inositol (1-16:1, 2-16:1) [nucleus] | several | - | - | -
r_2456: PI synthase (1-18:0, 2-16:1), ER membrane | CDP-diacylglycerol (1-18:0, 2-16:1) + myo-inositol => H+ + CMP + 1-phosphatidyl-1D-myo-inositol (1-18:0, 2-16:1) | endoplasmic reticulum membrane | 2.7.8.11 | YOR249C [Komagataella_pastoris@Seq_958] | -
r_2462: lysoPI acyltransferase (1-18:0, 2-16:1), ER membrane | stearoyl-CoA + sn-2-acyl-1-lysophosphatidylinositol (16:1) <=> coenzyme A + 1-phosphatidyl-1D-myo-inositol (1-18:0, 2-16:1) | endoplasmic reticulum membrane | 2.3.-.- | YBR042C [Komagataella_pastoris@Seq_181] | 22345606
r_3564: 1-phosphatidyl-1D-myo-inositol (1-18:0, 2-16:1) transport, cytoplasm-ER membrane | 1-phosphatidyl-1D-myo-inositol (1-18:0, 2-16:1) [cytoplasm] <=> 1-phosphatidyl-1D-myo-inositol (1-18:0, 2-16:1) [endoplasmic reticulum membrane] | several | - | - | -
r_3807: 1-phosphatidyl-1D-myo-inositol (1-18:0, 2-16:1) transport, ER membrane-Golgi membrane | 1-phosphatidyl-1D-myo-inositol (1-18:0, 2-16:1) [endoplasmic reticulum membrane] <=> 1-phosphatidyl-1D-myo-inositol (1-18:0, 2-16:1) [Golgi membrane] | several | - | - | -
r_3350: inositolphosphotransferase (PI (1-18:0, 2-16:1) MIPC-A (C24)) | mannosylinositol phosphorylceramide A (C24) [Golgi] + 1-phosphatidyl-1D-myo-inositol (1-18:0, 2-16:1) [Golgi membrane] => inositol phosphomannosylinositol phosphoceramide A (C24) [Golgi] + diglyceride (1-18:0, 2-16:1) [Golgi membrane] | several | 2.-.-.- | YDR072C [Komagataella_pastoris@Seq_3233] | 18296751, 9368028
r_3791: diglyceride (1-18:0, 2-16:1) transport, ER membrane-Golgi membrane | diglyceride (1-18:0, 2-16:1) [endoplasmic reticulum membrane] <=> diglyceride (1-18:0, 2-16:1) [Golgi membrane] | several | - | - | -
r_3358: inositolphosphotransferase (PI (1-18:0, 2-16:1) MIPC-A (C26)) | mannosylinositol phosphorylceramide A (C26) [Golgi] + 1-phosphatidyl-1D-myo-inositol (1-18:0, 2-16:1) [Golgi membrane] => inositol phosphomannosylinositol phosphoceramide A (C26) [Golgi] + diglyceride (1-18:0, 2-16:1) [Golgi membrane] | several | 2.-.-.- | YDR072C [Komagataella_pastoris@Seq_3233] | 18296751, 9368028
r_3366: inositolphosphotransferase (PI (1-18:0, 2-16:1) MIPC-B' (C24)) | mannosylinositol phosphorylceramide B' (C24) [Golgi] + 1-phosphatidyl-1D-myo-inositol (1-18:0, 2-16:1) [Golgi membrane] => inositol phosphomannosylinositol phosphoceramide B' (C24) [Golgi] + diglyceride (1-18:0, 2-16:1) [Golgi membrane] | several | 2.-.-.- | YDR072C [Komagataella_pastoris@Seq_3233] | 18296751, 9368028
r_3374: inositolphosphotransferase (PI (1-18:0, 2-16:1) MIPC-B' (C26)) | mannosylinositol phosphorylceramide B' (C26) [Golgi] + 1-phosphatidyl-1D-myo-inositol (1-18:0, 2-16:1) [Golgi membrane] => inositol phosphomannosylinositol phosphoceramide B' (C26) [Golgi] + diglyceride (1-18:0, 2-16:1) [Golgi membrane] | several | 2.-.-.- | YDR072C [Komagataella_pastoris@Seq_3233] | 18296751, 9368028
r_3382: inositolphosphotransferase (PI (1-18:0, 2-16:1) MIPC-B (C24)) | mannosylinositol phosphorylceramide B (C24) [Golgi] + 1-phosphatidyl-1D-myo-inositol (1-18:0, 2-16:1) [Golgi membrane] => inositol phosphomannosylinositol phosphoceramide B (C24) [Golgi] + diglyceride (1-18:0, 2-16:1) [Golgi membrane] | several | 2.-.-.- | YDR072C [Komagataella_pastoris@Seq_3233] | 18296751, 9368028
r_3390: inositolphosphotransferase (PI (1-18:0, 2-16:1) MIPC-B (C26)) | mannosylinositol phosphorylceramide B (C26) [Golgi] + 1-phosphatidyl-1D-myo-inositol (1-18:0, 2-16:1) [Golgi membrane] => inositol phosphomannosylinositol phosphoceramide B (C26) [Golgi] + diglyceride (1-18:0, 2-16:1) [Golgi membrane] | several | 2.-.-.- | YDR072C [Komagataella_pastoris@Seq_3233] | 18296751, 9368028
r_3398: inositolphosphotransferase (PI (1-18:0, 2-16:1) MIPC-C (C24)) | mannosylinositol phosphorylceramide C (C24) [Golgi] + 1-phosphatidyl-1D-myo-inositol (1-18:0, 2-16:1) [Golgi membrane] => inositol phosphomannosylinositol phosphoceramide C (C24) [Golgi] + diglyceride (1-18:0, 2-16:1) [Golgi membrane] | several | 2.-.-.- | YDR072C [Komagataella_pastoris@Seq_3233] | 18296751, 9368028
r_3406: inositolphosphotransferase (PI (1-18:0, 2-16:1) MIPC-C (C26)) | mannosylinositol phosphorylceramide C (C26) [Golgi] + 1-phosphatidyl-1D-myo-inositol (1-18:0, 2-16:1) [Golgi membrane] => inositol phosphomannosylinositol phosphoceramide C (C26) [Golgi] + diglyceride (1-18:0, 2-16:1) [Golgi membrane] | several | 2.-.-.- | YDR072C [Komagataella_pastoris@Seq_3233] | 18296751, 9368028
r_3414: inositolphosphotransferase (PI (1-18:0, 2-16:1) MIPC-D (C24)) | mannosylinositol phosphorylceramide D (C24) [Golgi] + 1-phosphatidyl-1D-myo-inositol (1-18:0, 2-16:1) [Golgi membrane] => inositol phosphomannosylinositol phosphoceramide D (C24) [Golgi] + diglyceride (1-18:0, 2-16:1) [Golgi membrane] | several | 2.-.-.- | YDR072C [Komagataella_pastoris@Seq_3233] | 18296751, 9368028
r_3422: inositolphosphotransferase (PI (1-18:0, 2-16:1) MIPC-D (C26)) | mannosylinositol phosphorylceramide D (C26) [Golgi] + 1-phosphatidyl-1D-myo-inositol (1-18:0, 2-16:1) [Golgi membrane] => inositol phosphomannosylinositol phosphoceramide D (C26) [Golgi] + diglyceride (1-18:0, 2-16:1) [Golgi membrane] | several | 2.-.-.- | YDR072C [Komagataella_pastoris@Seq_3233] | 18296751, 9368028
r_3430: IPC synthase (PI (1-18:0, 2-16:1) ceramide-1 (C24)) | ceramide-1 (C24) [Golgi] + 1-phosphatidyl-1D-myo-inositol (1-18:0, 2-16:1) [Golgi membrane] => inositol-P-ceramide A (C24) [Golgi] + diglyceride (1-18:0, 2-16:1) [Golgi membrane] | several | 2.-.-.- | YDR367W [Komagataella_pastoris@Seq_2550] and YKL004W [Komagataella_pastoris@Seq_206] | 18296751, 9092515
r_3438: IPC synthase (PI (1-18:0, 2-16:1) ceramide-1 (C26)) | ceramide-1 (C26) [Golgi] + 1-phosphatidyl-1D-myo-inositol (1-18:0, 2-16:1) [Golgi membrane] => inositol-P-ceramide A (C26) [Golgi] + diglyceride (1-18:0, 2-16:1) [Golgi membrane] | several | 2.-.-.- | YDR367W [Komagataella_pastoris@Seq_2550] and YKL004W [Komagataella_pastoris@Seq_206] | 18296751, 9092515
r_3446: IPC synthase (PI (1-18:0, 2-16:1) ceramide-2' (C24)) | ceramide-2' (C24) [Golgi] + 1-phosphatidyl-1D-myo-inositol (1-18:0, 2-16:1) [Golgi membrane] => inositol-P-ceramide B' (C24) [Golgi] + diglyceride (1-18:0, 2-16:1) [Golgi membrane] | several | 2.-.-.- | YDR367W [Komagataella_pastoris@Seq_2550] and YKL004W [Komagataella_pastoris@Seq_206] | 18296751, 9092515
r_3454: IPC synthase (PI (1-18:0, 2-16:1) ceramide-2' (C26)) | ceramide-2' (C26) [Golgi] + 1-phosphatidyl-1D-myo-inositol (1-18:0, 2-16:1) [Golgi membrane] => inositol-P-ceramide B' (C26) [Golgi] + diglyceride (1-18:0, 2-16:1) [Golgi membrane] | several | 2.-.-.- | YDR367W [Komagataella_pastoris@Seq_2550] and YKL004W [Komagataella_pastoris@Seq_206] | 18296751, 9092515
r_3462: IPC synthase (PI (1-18:0, 2-16:1) ceramide-2 (C24)) | ceramide-2 (C24) [Golgi] + 1-phosphatidyl-1D-myo-inositol (1-18:0, 2-16:1) [Golgi membrane] => inositol-P-ceramide B (C24) [Golgi] + diglyceride (1-18:0, 2-16:1) [Golgi membrane] | several | 2.-.-.- | YDR367W [Komagataella_pastoris@Seq_2550] and YKL004W [Komagataella_pastoris@Seq_206] | 18296751, 9092515
r_3470: IPC synthase (PI (1-18:0, 2-16:1) ceramide-2 (C26)) | ceramide-2 (C26) [Golgi] + 1-phosphatidyl-1D-myo-inositol (1-18:0, 2-16:1) [Golgi membrane] => inositol-P-ceramide B (C26) [Golgi] + diglyceride (1-18:0, 2-16:1) [Golgi membrane] | several | 2.-.-.- | YDR367W [Komagataella_pastoris@Seq_2550] and YKL004W [Komagataella_pastoris@Seq_206] | 18296751, 9092515
r_3478: IPC synthase (PI (1-18:0, 2-16:1) ceramide-3 (C24)) | ceramide-3 (C24) [Golgi] + 1-phosphatidyl-1D-myo-inositol (1-18:0, 2-16:1) [Golgi membrane] => inositol-P-ceramide C (C24) [Golgi] + diglyceride (1-18:0, 2-16:1) [Golgi membrane] | several | 2.-.-.- | YDR367W [Komagataella_pastoris@Seq_2550] and YKL004W [Komagataella_pastoris@Seq_206] | 18296751, 9092515
r_3486: IPC synthase (PI (1-18:0, 2-16:1) ceramide-3 (C26)) | ceramide-3 (C26) [Golgi] + 1-phosphatidyl-1D-myo-inositol (1-18:0, 2-16:1) [Golgi membrane] => inositol-P-ceramide C (C26) [Golgi] + diglyceride (1-18:0, 2-16:1) [Golgi membrane] | several | 2.-.-.- | YDR367W [Komagataella_pastoris@Seq_2550] and YKL004W [Komagataella_pastoris@Seq_206] | 18296751, 9092515
r_3494: IPC synthase (PI (1-18:0, 2-16:1) ceramide-4 (C24)) | ceramide-4 (C24) [Golgi] + 1-phosphatidyl-1D-myo-inositol (1-18:0, 2-16:1) [Golgi membrane] => inositol-P-ceramide D (C24) [Golgi] + diglyceride (1-18:0, 2-16:1) [Golgi membrane] | several | 2.-.-.- | YDR367W [Komagataella_pastoris@Seq_2550] and YKL004W [Komagataella_pastoris@Seq_206] | 18296751, 9092515
r_3502: IPC synthase (PI (1-18:0, 2-16:1) ceramide-4 (C26)) | ceramide-4 (C26) [Golgi] + 1-phosphatidyl-1D-myo-inositol (1-18:0, 2-16:1) [Golgi membrane] => inositol-P-ceramide D (C26) [Golgi] + diglyceride (1-18:0, 2-16:1) [Golgi membrane] | several | 2.-.-.- | YDR367W [Komagataella_pastoris@Seq_2550] and YKL004W [Komagataella_pastoris@Seq_206] | 18296751, 9092515
r_3839: 1-phosphatidyl-1D-myo-inositol (1-18:0, 2-16:1) transport, ER membrane-vacuolar membrane | 1-phosphatidyl-1D-myo-inositol (1-18:0, 2-16:1) [endoplasmic reticulum membrane] <=> 1-phosphatidyl-1D-myo-inositol (1-18:0, 2-16:1) [vacuolar membrane] | several | - | - | -
r_3871: 1-phosphatidyl-1D-myo-inositol (1-18:0, 2-16:1) transport, ER membrane-cell envelope | 1-phosphatidyl-1D-myo-inositol (1-18:0, 2-16:1) [endoplasmic reticulum membrane] <=> 1-phosphatidyl-1D-myo-inositol (1-18:0, 2-16:1) [cell envelope] | several | - | - | -
r_3931: 1-phosphatidyl-1D-myo-inositol (1-18:0, 2-16:1) transport, ER membrane-nucleus | 1-phosphatidyl-1D-myo-inositol (1-18:0, 2-16:1) [endoplasmic reticulum membrane] <=> 1-phosphatidyl-1D-myo-inositol (1-18:0, 2-16:1) [nucleus] | several | - | - | -
r_2457: PI synthase (1-18:1, 2-16:1), ER membrane | CDP-diacylglycerol (1-18:1, 2-16:1) + myo-inositol => H+ + CMP + 1-phosphatidyl-1D-myo-inositol (1-18:1, 2-16:1) | endoplasmic reticulum membrane | 2.7.8.11 | YOR249C [Komagataella_pastoris@Seq_958] | -
r_3565: 1-phosphatidyl-1D-myo-inositol (1-18:1, 2-16:1) transport, cytoplasm-ER membrane | 1-phosphatidyl-1D-myo-inositol (1-18:1, 2-16:1) [cytoplasm] <=> 1-phosphatidyl-1D-myo-inositol (1-18:1, 2-16:1) [endoplasmic reticulum membrane] | several | - | - | -
r_3808: 1-phosphatidyl-1D-myo-inositol (1-18:1, 2-16:1) transport, ER membrane-Golgi membrane | 1-phosphatidyl-1D-myo-inositol (1-18:1, 2-16:1) [endoplasmic reticulum membrane] <=> 1-phosphatidyl-1D-myo-inositol (1-18:1, 2-16:1) [Golgi membrane] | several | - | - | -
r_3351: inositolphosphotransferase (PI (1-18:1, 2-16:1) MIPC-A (C24)) | mannosylinositol phosphorylceramide A (C24) [Golgi] + 1-phosphatidyl-1D-myo-inositol (1-18:1, 2-16:1) [Golgi membrane] => inositol phosphomannosylinositol phosphoceramide A (C24) [Golgi] + diglyceride (1-18:1, 2-16:1) [Golgi membrane] | several | 2.-.-.- | YDR072C [Komagataella_pastoris@Seq_3233] | 18296751, 9368028
r_3792: diglyceride (1-18:1, 2-16:1) transport, ER membrane-Golgi membrane | diglyceride (1-18:1, 2-16:1) [endoplasmic reticulum membrane] <=> diglyceride (1-18:1, 2-16:1) [Golgi membrane] | several | - | - | -
r_3359: inositolphosphotransferase (PI (1-18:1, 2-16:1) MIPC-A (C26)) | mannosylinositol phosphorylceramide A (C26) [Golgi] + 1-phosphatidyl-1D-myo-inositol (1-18:1, 2-16:1) [Golgi membrane] => inositol phosphomannosylinositol phosphoceramide A (C26) [Golgi] + diglyceride (1-18:1, 2-16:1) [Golgi membrane] | several | 2.-.-.- | YDR072C [Komagataella_pastoris@Seq_3233] | 18296751, 9368028
r_3367: inositolphosphotransferase (PI (1-18:1, 2-16:1) MIPC-B' (C24)) | mannosylinositol phosphorylceramide B' (C24) [Golgi] + 1-phosphatidyl-1D-myo-inositol (1-18:1, 2-16:1) [Golgi membrane] => inositol phosphomannosylinositol phosphoceramide B' (C24) [Golgi] + diglyceride (1-18:1, 2-16:1) [Golgi membrane] | several | 2.-.-.- | YDR072C [Komagataella_pastoris@Seq_3233] | 18296751, 9368028
r_3375: inositolphosphotransferase (PI (1-18:1, 2-16:1) MIPC-B' (C26)) | mannosylinositol phosphorylceramide B' (C26) [Golgi] + 1-phosphatidyl-1D-myo-inositol (1-18:1, 2-16:1) [Golgi membrane] => inositol phosphomannosylinositol phosphoceramide B' (C26) [Golgi] + diglyceride (1-18:1, 2-16:1) [Golgi membrane] | several | 2.-.-.- | YDR072C [Komagataella_pastoris@Seq_3233] | 18296751, 9368028
r_3383: inositolphosphotransferase (PI (1-18:1, 2-16:1) MIPC-B (C24)) | mannosylinositol phosphorylceramide B (C24) [Golgi] + 1-phosphatidyl-1D-myo-inositol (1-18:1, 2-16:1) [Golgi membrane] => inositol phosphomannosylinositol phosphoceramide B (C24) [Golgi] + diglyceride (1-18:1, 2-16:1) [Golgi membrane] | several | 2.-.-.- | YDR072C [Komagataella_pastoris@Seq_3233] | 18296751, 9368028
r_3391: inositolphosphotransferase (PI (1-18:1, 2-16:1) MIPC-B (C26)) | mannosylinositol phosphorylceramide B (C26) [Golgi] + 1-phosphatidyl-1D-myo-inositol (1-18:1, 2-16:1) [Golgi membrane] => inositol phosphomannosylinositol phosphoceramide B (C26) [Golgi] + diglyceride (1-18:1, 2-16:1) [Golgi membrane] | several | 2.-.-.- | YDR072C [Komagataella_pastoris@Seq_3233] | 18296751, 9368028
r_3399: inositolphosphotransferase (PI (1-18:1, 2-16:1) MIPC-C (C24)) | mannosylinositol phosphorylceramide C (C24) [Golgi] + 1-phosphatidyl-1D-myo-inositol (1-18:1, 2-16:1) [Golgi membrane] => inositol phosphomannosylinositol phosphoceramide C (C24) [Golgi] + diglyceride (1-18:1, 2-16:1) [Golgi membrane] | several | 2.-.-.- | YDR072C [Komagataella_pastoris@Seq_3233] | 18296751, 9368028
r_3407: inositolphosphotransferase (PI (1-18:1, 2-16:1) MIPC-C (C26)) | mannosylinositol phosphorylceramide C (C26) [Golgi] + 1-phosphatidyl-1D-myo-inositol (1-18:1, 2-16:1) [Golgi membrane] => inositol phosphomannosylinositol phosphoceramide C (C26) [Golgi] + diglyceride (1-18:1, 2-16:1) [Golgi membrane] | several | 2.-.-.- | YDR072C [Komagataella_pastoris@Seq_3233] | 18296751, 9368028
r_3415: inositolphosphotransferase (PI (1-18:1, 2-16:1) MIPC-D (C24)) | mannosylinositol phosphorylceramide D (C24) [Golgi] + 1-phosphatidyl-1D-myo-inositol (1-18:1, 2-16:1) [Golgi membrane] => inositol phosphomannosylinositol phosphoceramide D (C24) [Golgi] + diglyceride (1-18:1, 2-16:1) [Golgi membrane] | several | 2.-.-.- | YDR072C [Komagataella_pastoris@Seq_3233] | 18296751, 9368028
r_3423: inositolphosphotransferase (PI (1-18:1, 2-16:1) MIPC-D (C26)) | mannosylinositol phosphorylceramide D (C26) [Golgi] + 1-phosphatidyl-1D-myo-inositol (1-18:1, 2-16:1) [Golgi membrane] => inositol phosphomannosylinositol phosphoceramide D (C26) [Golgi] + diglyceride (1-18:1, 2-16:1) [Golgi membrane] | several | 2.-.-.- | YDR072C [Komagataella_pastoris@Seq_3233] | 18296751, 9368028
r_3431: IPC synthase (PI (1-18:1, 2-16:1) ceramide-1 (C24)) | ceramide-1 (C24) [Golgi] + 1-phosphatidyl-1D-myo-inositol (1-18:1, 2-16:1) [Golgi membrane] => inositol-P-ceramide A (C24) [Golgi] + diglyceride (1-18:1, 2-16:1) [Golgi membrane] | several | 2.-.-.- | YDR367W [Komagataella_pastoris@Seq_2550] and YKL004W [Komagataella_pastoris@Seq_206] | 18296751, 9092515
r_3439: IPC synthase (PI (1-18:1, 2-16:1) ceramide-1 (C26)) | ceramide-1 (C26) [Golgi] + 1-phosphatidyl-1D-myo-inositol (1-18:1, 2-16:1) [Golgi membrane] => inositol-P-ceramide A (C26) [Golgi] + diglyceride (1-18:1, 2-16:1) [Golgi membrane] | several | 2.-.-.- | YDR367W [Komagataella_pastoris@Seq_2550] and YKL004W [Komagataella_pastoris@Seq_206] | 18296751, 9092515
r_3447: IPC synthase (PI (1-18:1, 2-16:1) ceramide-2' (C24)) | ceramide-2' (C24) [Golgi] + 1-phosphatidyl-1D-myo-inositol (1-18:1, 2-16:1) [Golgi membrane] => inositol-P-ceramide B' (C24) [Golgi] + diglyceride (1-18:1, 2-16:1) [Golgi membrane] | several | 2.-.-.- | YDR367W [Komagataella_pastoris@Seq_2550] and YKL004W [Komagataella_pastoris@Seq_206] | 18296751, 9092515
r_3455: IPC synthase (PI (1-18:1, 2-16:1) ceramide-2' (C26)) | ceramide-2' (C26) [Golgi] + 1-phosphatidyl-1D-myo-inositol (1-18:1, 2-16:1) [Golgi membrane] => inositol-P-ceramide B' (C26) [Golgi] + diglyceride (1-18:1, 2-16:1) [Golgi membrane] | several | 2.-.-.- | YDR367W [Komagataella_pastoris@Seq_2550] and YKL004W [Komagataella_pastoris@Seq_206] | 18296751, 9092515
r_3463: IPC synthase (PI (1-18:1, 2-16:1) ceramide-2 (C24)) | ceramide-2 (C24) [Golgi] + 1-phosphatidyl-1D-myo-inositol (1-18:1, 2-16:1) [Golgi membrane] => inositol-P-ceramide B (C24) [Golgi] + diglyceride (1-18:1, 2-16:1) [Golgi membrane] | several | 2.-.-.- | YDR367W [Komagataella_pastoris@Seq_2550] and YKL004W [Komagataella_pastoris@Seq_206] | 18296751, 9092515
r_3471: IPC synthase (PI (1-18:1, 2-16:1) ceramide-2 (C26)) | ceramide-2 (C26) [Golgi] + 1-phosphatidyl-1D-myo-inositol (1-18:1, 2-16:1) [Golgi membrane] => inositol-P-ceramide B (C26) [Golgi] + diglyceride (1-18:1, 2-16:1) [Golgi membrane] | several | 2.-.-.- | YDR367W [Komagataella_pastoris@Seq_2550] and YKL004W [Komagataella_pastoris@Seq_206] | 18296751, 9092515
r_3479: IPC synthase (PI (1-18:1, 2-16:1) ceramide-3 (C24)) | ceramide-3 (C24) [Golgi] + 1-phosphatidyl-1D-myo-inositol (1-18:1, 2-16:1) [Golgi membrane] => inositol-P-ceramide C (C24) [Golgi] + diglyceride (1-18:1, 2-16:1) [Golgi membrane] | several | 2.-.-.- | YDR367W [Komagataella_pastoris@Seq_2550] and YKL004W [Komagataella_pastoris@Seq_206] | 18296751, 9092515
r_3487: IPC synthase (PI (1-18:1, 2-16:1) ceramide-3 (C26)) | ceramide-3 (C26) [Golgi] + 1-phosphatidyl-1D-myo-inositol (1-18:1, 2-16:1) [Golgi membrane] => inositol-P-ceramide C (C26) [Golgi] + diglyceride (1-18:1, 2-16:1) [Golgi membrane] | several | 2.-.-.- | YDR367W [Komagataella_pastoris@Seq_2550] and YKL004W [Komagataella_pastoris@Seq_206] | 18296751, 9092515
r_3495: IPC synthase (PI (1-18:1, 2-16:1) ceramide-4 (C24)) | ceramide-4 (C24) [Golgi] + 1-phosphatidyl-1D-myo-inositol (1-18:1, 2-16:1) [Golgi membrane] => inositol-P-ceramide D (C24) [Golgi] + diglyceride (1-18:1, 2-16:1) [Golgi membrane] | several | 2.-.-.- | YDR367W [Komagataella_pastoris@Seq_2550] and YKL004W [Komagataella_pastoris@Seq_206] | 18296751, 9092515